Urea cycle in Enterococcus faecalis B4411
Subsystem of AGORA2 Enterococcus faecalis B4411, a genome-scale metabolic model of Enterococcus faecalis B4411, version 2.01. It holds 4 reactions and 1 gene.

reaction | equation | compartment | EC | gene rule | PMID
L-Glutamate 5-Semialdehyde Dehydratase (Spontaneous) | L-Glutamate 5-semialdehyde → 1-Pyrroline-5-carboxylate + H2O + H+ | cytosol | - | - | -
ornithine carbamoyltransferase | Carbamoyl phosphate + Ornithine ⇌ L-citrulline + H+ + phosphate | cytosol | 2.1.3.3 | 1157406.3.472_21.peg | -
Ornithine Decarboxylase | H+ + Ornithine → CO2 + Putrescine | cytosol | 4.1.1.17 | - | -
Spermidine Synthase | S-Adenosylmethioninamine + Putrescine → 5-Methylthioadenosine + H+ + Spermidine | cytosol | 2.5.1.16 | - | -